Nucleotide Salvage Pathway in Escherichia coli str. K-12 substr. MG1655
Subsystem of iJO1366 (MEWorkbench/mewcore), a genome-scale metabolic model of Escherichia coli str. K-12 substr. MG1655. It holds 140 reactions and 78 genes.

- CMP + ATP ⇌ ADP + CDP in the cytoplasm. cytidylate kinase (CMP) (EC 2.7.4.14), encoded by cmk.
- ATP + CDP ⇌ ADP + CTP in the cytoplasm. nucleoside-diphosphate kinase (ATP:CDP) (EC 2.7.4.6), encoded by ndk or adk.
- 2 H+ + 2 Flavodoxin reduced + CTP → 2 flavodoxin semi oxidized + dCTP + H2O in the cytoplasm. ribonucleoside-triphosphate reductase (CTP) (flavodoxin), encoded by (((((fldA and fpr) and nrdD) and nrdG) or (((fldB and fpr) and nrdD) and nrdG)) or (fldA and nrdD)) or (fldB and nrdD).
- ATP + dCDP ⇌ ADP + dCTP in the cytoplasm. nucleoside-diphosphate kinase (ATP:dCDP) (EC 2.7.4.6), encoded by adk or ndk.
- H+ + dCTP + H2O → dUTP + Ammonium in the cytoplasm. dCTP deaminase (EC 3.5.4.13), encoded by dcd.
- ATP + dUDP ⇌ ADP + dUTP in the cytoplasm. nucleoside-diphosphate kinase (ATP:dUDP) (EC 2.7.4.6), encoded by ndk or adk.
- dUTP + H2O → H+ + Diphosphate + dUMP in the cytoplasm. dUTP diphosphatase (EC 3.6.1.23), encoded by dut or nudI.
- dUMP + 5,10-Methylenetetrahydrofolate → 7,8-Dihydrofolate + dTMP in the cytoplasm. thymidylate synthase (EC 2.1.1.45), encoded by thyA.
- ATP + dTMP ⇌ ADP + dTDP in the cytoplasm. dTMP kinase (EC 2.7.4.9), encoded by tmk.
- ATP + dTDP ⇌ ADP + dTTP in the cytoplasm. nucleoside-diphosphate kinase (ATP:dTDP) (EC 2.7.4.6), encoded by adk or ndk.
- dTTP + H2O → H+ + Diphosphate + dTMP in the cytoplasm. Nucleoside triphosphate pyrophosphorylase (dttp) (EC 3.6.1.19, 3.6.1.9), encoded by mazG or nudI.
- dTMP + H2O → Phosphate + Thymidine in the cytoplasm. 5'-nucleotidase (dTMP) (EC 3.1.3.5), encoded by (yfbR or umpG) or yjjG.
- Phosphate + Thymidine ⇌ Thymine + 2-Deoxy-D-ribose 1-phosphate in the cytoplasm. thymidine phosphorylase (EC 2.4.2.4), encoded by deoA.
- Phosphate + Deoxyadenosine ⇌ 2-Deoxy-D-ribose 1-phosphate + Adenine in the cytoplasm. purine-nucleoside phosphorylase (Deoxyadenosine) (EC 2.4.2.1), encoded by deoD.
- Phosphate + Deoxyguanosine ⇌ Guanine + 2-Deoxy-D-ribose 1-phosphate in the cytoplasm. purine-nucleoside phosphorylase (Deoxyguanosine) (EC 2.4.2.1), encoded by xapA or deoD.
- Phosphate + Deoxyinosine ⇌ 2-Deoxy-D-ribose 1-phosphate + Hypoxanthine in the cytoplasm. purine-nucleoside phosphorylase (Deoxyinosine) (EC 2.4.2.1), encoded by xapA or deoD.
- Phosphate + Deoxyuridine ⇌ Uracil + 2-Deoxy-D-ribose 1-phosphate in the cytoplasm. deoxyuridine phosphorylase (EC 2.4.2.1, 2.4.2.2, 2.4.2.3), encoded by deoA or deoD.
- Uracil + 5-Phospho-alpha-D-ribose 1-diphosphate → Diphosphate + UMP in the cytoplasm. uracil phosphoribosyltransferase (EC 2.4.2.9), encoded by upp.
- ATP + UMP ⇌ ADP + UDP in the cytoplasm. UMP kinase (EC 2.7.4.14), encoded by cmk or pyrH.
- H2O + UMP → Uridine + Phosphate in the cytoplasm. 5'-nucleotidase (UMP) (EC 3.1.3.5), encoded by umpG or yjjG.
- Uridine + GTP → H+ + GDP + UMP in the cytoplasm. uridine kinase (GTP:Uridine) (EC 2.7.1.48), encoded by udk.
- Uridine + Phosphate ⇌ Uracil + alpha-D-Ribose 1-phosphate in the cytoplasm. pyrimidine-nucleoside phosphorylase (uracil) (EC 2.4.2.2), encoded by udp.
- Phosphate + Guanosine ⇌ alpha-D-Ribose 1-phosphate + Guanine in the cytoplasm. purine-nucleoside phosphorylase (Guanosine) (EC 2.4.2.1), encoded by xapA or deoD.
- Guanine + 5-Phospho-alpha-D-ribose 1-diphosphate → GMP + Diphosphate in the cytoplasm. guanine phosphoribosyltransferase (EC 2.4.2.8), encoded by gpt or hpt.
- GMP + ATP ⇌ ADP + GDP in the cytoplasm. guanylate kinase (GMP:ATP) (EC 2.7.4.8), encoded by gmk.
- GMP + H2O → Phosphate + Guanosine in the cytoplasm. 5'-nucleotidase (GMP) (EC 3.1.3.5), encoded by umpG.
- ATP + Guanosine → ADP + H+ + GMP in the cytoplasm. guanosine kinase (EC 2.7.1.73), encoded by gsk.
- H+ + Guanine + H2O → Xanthine + Ammonium in the cytoplasm. guanine deaminase (EC 3.5.4.3), encoded by guaD.
- Xanthosine + Phosphate ⇌ Xanthine + alpha-D-Ribose 1-phosphate in the cytoplasm. purine-nucleoside phosphorylase (Xanthosine) (EC 2.4.2.1), encoded by xapA.
- Phosphate + Adenosine ⇌ alpha-D-Ribose 1-phosphate + Adenine in the cytoplasm. purine-nucleoside phosphorylase (Adenosine) (EC 2.4.2.1), encoded by deoD.
- H+ + H2O + Adenine → Hypoxanthine + Ammonium in the cytoplasm. adenine deaminase (EC 3.5.4.2), encoded by adeD.
- Phosphate + Inosine ⇌ alpha-D-Ribose 1-phosphate + Hypoxanthine in the cytoplasm. purine-nucleoside phosphorylase (Inosine) (EC 2.4.2.1), encoded by xapA or deoD.
- NAD+ + Hypoxanthine + H2O → Xanthine + H+ + NADH in the cytoplasm. hypoxanthine dehydrogenase (EC 1.17.1.4), encoded by (xdhA and xdhB) and xdhC.
- Xanthine + NAD+ + H2O → H+ + NADH + Urate in the cytoplasm. xanthine dehydrogenase (EC 1.1.1.204), encoded by (xdhA and xdhB) and xdhC.
- Xanthine + 5-Phospho-alpha-D-ribose 1-diphosphate → Diphosphate + Xanthosine 5'-phosphate in the cytoplasm. xanthine phosphoribosyltransferase (EC 2.4.2.22), encoded by gpt.
- Xanthosine 5'-phosphate + H2O → Xanthosine + Phosphate in the cytoplasm. 5'-nucleotidase (XMP) (EC 3.1.3.5), encoded by umpG.
- Xanthosine + H2O → Xanthine + D-Ribose in the cytoplasm. Xanthosine hydrolase (EC 3.2.2.8), encoded by rihC.
- Hypoxanthine + 5-Phospho-alpha-D-ribose 1-diphosphate → Diphosphate + IMP in the cytoplasm. hypoxanthine phosphoribosyltransferase (Hypoxanthine) (EC 2.4.2.8), encoded by gpt or hpt.
- IMP + H2O → Phosphate + Inosine in the cytoplasm. 5'-nucleotidase (IMP) (EC 3.1.3.5), encoded by umpG.
- Inosine + H2O → D-Ribose + Hypoxanthine in the cytoplasm. Inosine hydrolase (EC 3.2.2.8), encoded by rihC.
- ATP + Inosine → ADP + H+ + IMP in the cytoplasm. insosine kinase (EC 2.7.1.73), encoded by gsk.
- 5-Phospho-alpha-D-ribose 1-diphosphate + Adenine → AMP + Diphosphate in the cytoplasm. adenine phosphoribosyltransferase (EC 2.4.2.7), encoded by apt.
- Uracil + H+ + NADH + O2 → NAD+ + Ureidoacrylate peracid in the cytoplasm. pyrimidine oxygenase, encoded by rutA and rutF.
- Ureidoacrylate peracid + H2O → H+ + Peroxyaminoacrylate + Carbamate in the cytoplasm. peroxyureidoacrylate hydrolase (EC 3.5.1.110), encoded by rutB.
- 2 H+ + Carbamate → CO2 + Ammonium in the cytoplasm. carbamate deaminase (EC 3.5.1.110, 4.2.1.104), spontaneous (no gene).
- NADH + Peroxyaminoacrylate → 3-Aminoacrylate + NAD+ + H2O in the cytoplasm. peroxyaminoacrylate reductase, encoded by rutC.
- 3-Aminoacrylate + H+ + H2O → Malonate semialdehyde + Ammonium in the cytoplasm. 3-aminoacrylate hydrolase (EC 3.5.1.-), encoded by rutD.
- H+ + Malonate semialdehyde + NADPH → NADP+ + 3-Hydroxypropanoate in the cytoplasm. malonic semialdehyde reductase (EC 1.1.1.-, 1.1.1.298), encoded by rutE or ydfG.
- NAD+ + 5,6-dihydrouracil ⇌ Uracil + H+ + NADH in the cytoplasm. dihydrouracil dehydrogenase (NAD) (EC 1.3.1.1), encoded by preA and preT.
- ATP + Thymidine → ADP + H+ + dTMP in the cytoplasm. thymidine kinase (ATP:thymidine) (EC 2.7.1.21), encoded by tdk.
- dUMP + H2O → Phosphate + Deoxyuridine in the cytoplasm. 5'-nucleotidase (dUMP) (EC 3.1.3.5), encoded by (yfbR or umpG) or yjjG.
- ATP + Deoxyuridine → ADP + H+ + dUMP in the cytoplasm. deoxyuridine kinase (ATP:Deoxyuridine) (EC 2.7.1.145, 2.7.1.21), encoded by tdk.
- dCTP + H2O → H+ + Diphosphate + dCMP in the cytoplasm. Nucleoside triphosphate pyrophosphorylase (dctp) (EC 3.6.1.12, 3.6.1.65, 3.6.1.9), encoded by (mazG or nudI) or nudG.
- ATP + dCMP ⇌ ADP + dCDP in the cytoplasm. cytidylate kinase (dCMP) (EC 2.7.4.14), encoded by cmk.
- dCMP + H2O → Phosphate + Deoxycytidine in the cytoplasm. 5'-nucleotidase (dCMP) (EC 3.1.3.5), encoded by umpG or yfbR.
- H+ + Deoxycytidine + H2O → Ammonium + Deoxyuridine in the cytoplasm. deoxycytidine deaminase (EC 3.5.4.14), encoded by cdd.
- H2O + CTP → CMP + H+ + Diphosphate in the cytoplasm. Nucleoside triphosphate pyrophosphorylase (ctp) (EC 3.6.1.65, 3.6.1.8, 3.6.1.9), encoded by nudG or mazG.
- H2O + CTP → H+ + Phosphate + CDP in the cytoplasm. nucleoside-triphosphatase (CTP) (EC 3.6.1.15), encoded by rsgA.
- CDP + Reduced thioredoxin → Oxidized thioredoxin + dCDP + H2O in the cytoplasm. ribonucleoside-diphosphate reductase (CDP) (EC 1.17.4.1), encoded by ((nrdA and nrdB) and trxA) or ((nrdA and nrdB) and trxC).
- glutaredoxin (reduced) + CDP → dCDP + H2O + glutaredoxin (oxidized) in the cytoplasm. ribonucleoside-diphosphate reductase (CDP) (glutaredoxin), encoded by (((grxA and (nrdE and nrdF)) or (grxC and (nrdE and nrdF))) or (grxD and (nrdE and nrdF))) or (grxB and (nrdE and nrdF)).
- dTMP + H2O → Phosphate + Thymidine in the periplasm. 5'-nucleotidase (dTMP) (EC 3.1.3.5), encoded by ushA or aphA.
- CMP + H2O → alpha-D-Ribose 5-phosphate + Cytosine in the cytoplasm. CMP nucleosidase (EC 3.2.2.10), no gene assigned.
- H+ + H2O + Cytosine → Uracil + Ammonium in the cytoplasm. Cytosine deaminase (EC 3.5.4.1), encoded by codA.
- H2O + 2',3'-Cyclic UMP → H+ + 3'-UMP in the periplasm. 2',3'-cyclic-nucleotide phosphodiesterase (UMP) (periplasm) (EC 3.1.4.16), encoded by cpdB.
- H2O + 3'-UMP → Uridine + Phosphate in the periplasm. 3'-nucleotidase (UMP) (periplasm) (EC 3.1.3.6), encoded by cpdB.
- 2 H+ + ATP + 2 Flavodoxin reduced → 2 flavodoxin semi oxidized + dATP + H2O in the cytoplasm. ribonucleoside-triphosphate reductase (ATP) (flavodoxin), encoded by (((((fldA and fpr) and nrdD) and nrdG) or (((fldB and fpr) and nrdD) and nrdG)) or (fldA and nrdD)) or (fldB and nrdD).
- ATP + dADP ⇌ ADP + dATP in the cytoplasm. nucleoside-diphosphate kinase (ATP:dADP) (EC 2.7.4.6), encoded by adk or ndk.
- H+ + dATP + H2O → dITP + Ammonium in the cytoplasm. dATP amine hydrolysis (spontaneous), spontaneous (no gene).
- dITP + H2O → H+ + Diphosphate + dIMP in the cytoplasm. Nucleoside triphosphate pyrophosphorylase (ditp) (EC 3.6.1.19), encoded by rdgB.
- dIMP + H2O → Phosphate + Deoxyinosine in the cytoplasm. 5'-nucleotidase (dIMP) (EC 3.1.3.5), encoded by yfbR or umpG.
- dITP + H2O → H+ + Phosphate + dIDP in the cytoplasm. nucleoside-triphosphatase (dITP) (EC 3.6.1.15), encoded by yjjX.
- dATP + H2O → H+ + dAMP + Diphosphate in the cytoplasm. Nucleoside triphosphate pyrophosphorylase (datp) (EC 3.6.1.19, 3.6.1.9), encoded by mazG or nudB.
- dAMP + H2O → Phosphate + Deoxyadenosine in the cytoplasm. 5'-nucleotidase (dAMP) (EC 3.1.3.5), encoded by yfbR or umpG.
- H+ + Deoxyadenosine + H2O → Ammonium + Deoxyinosine in the cytoplasm. Deoxyadenosine deaminase (EC 3.5.4.4), encoded by add.
- dAMP + ATP ⇌ ADP + dADP in the cytoplasm. deoxyadenylate kinase (EC 2.7.4.11), encoded by adk.
- GTP → Diphosphate + 3',5'-Cyclic GMP in the cytoplasm. guanylate cyclase (EC 4.6.1.2), no gene assigned.
- 3',5'-Cyclic GMP + H2O → H+ + GMP in the cytoplasm. 3',5'-cyclic-nucleotide phosphodiesterase (EC 3.1.4.17), encoded by dosP.
- dUMP + H2O → Phosphate + Deoxyuridine in the periplasm. 5'-nucleotidase (dUMP) (EC 3.1.3.5), encoded by ushA or aphA.
- GMP + H2O → Phosphate + Guanosine in the periplasm. 5'-nucleotidase (GMP) (EC 3.1.3.5), encoded by ushA or aphA.
- Xanthosine 5'-phosphate + H2O → Xanthosine + Phosphate in the periplasm. 5'-nucleotidase (XMP) (EC 3.1.3.5), encoded by ushA or aphA.
- H+ + 2 ATP → Diphosphate + P1,P4-Bis(5'-adenosyl) tetraphosphate in the cytoplasm. Ap4A synthetase (EC 2.7.7), encoded by lysU.
- H2O + P1,P4-Bis(5'-adenosyl) tetraphosphate → 2 ADP + 2 H+ in the cytoplasm. Ap4A hydrolase (EC 3.6.1.41), encoded by apaH.
- ATP + UDP ⇌ ADP + UTP in the cytoplasm. nucleoside-diphosphate kinase (ATP:UDP) (EC 2.7.4.6), encoded by adk or ndk.
- UTP + H2O → H+ + Diphosphate + UMP in the cytoplasm. Nucleoside triphosphate pyrophosphorylase (utp) (EC 3.6.1.8, 3.6.1.9), encoded by mazG.
- 2 H+ + UTP + 2 Flavodoxin reduced → dUTP + 2 flavodoxin semi oxidized + H2O in the cytoplasm. ribonucleoside-triphosphate reductase (UTP) (flavodoxin), encoded by (((((fldA and fpr) and nrdD) and nrdG) or (((fldB and fpr) and nrdD) and nrdG)) or (fldA and nrdD)) or (fldB and nrdD).
- ATP + GDP ⇌ ADP + GTP in the cytoplasm. nucleoside-diphosphate kinase (ATP:GDP) (EC 2.7.4.6), encoded by adk or ndk.
- dAMP + H2O → Phosphate + Deoxyadenosine in the periplasm. 5'-nucleotidase (dAMP) (EC 3.1.3.5), encoded by ushA or aphA.
- H+ + ATP + Nicotinate D-ribonucleotide ⇌ Diphosphate + Deamino-NAD+ in the cytoplasm. nicotinate-nucleotide adenylyltransferase (EC 2.7.7.18), encoded by nadD.
- H2O + 2',3'-Cyclic GMP → 3'-GMP + H+ in the periplasm. 2',3'-cyclic-nucleotide phosphodiesterase (GMP) (periplasm) (EC 3.1.4.16), encoded by cpdB.
- 3'-GMP + H2O → Phosphate + Guanosine in the periplasm. 3'-nucleotidase (GMP) (periplasm) (EC 3.1.3.6), encoded by cpdB.
- P1,P5-Bis(5'-adenosyl) pentaphosphate + H2O → ADP + 2 H+ + ATP in the cytoplasm. Ap5A hydrolase (EC 3.6.1.61), encoded by apaH.
- UMP + H2O → Uridine + Phosphate in the periplasm. 5'-nucleotidase (UMP) (EC 3.1.3.5), encoded by ushA or aphA.
- H+ + GTP + H2O → XTP + Ammonium in the cytoplasm. GTP amine hydrolysis (spontaneous), spontaneous (no gene).
- XTP + H2O → H+ + Diphosphate + Xanthosine 5'-phosphate in the cytoplasm. Nucleoside triphosphate pyrophosphorylase (xtp) (EC 3.6.1.19), encoded by rdgB.
- XTP + H2O → H+ + Phosphate + XDP in the cytoplasm. nucleoside-triphosphatase (XTP) (EC 3.6.1.15), encoded by yjjX.
- 2 H+ + 2 Flavodoxin reduced + GTP → 2 flavodoxin semi oxidized + dGTP + H2O in the cytoplasm. ribonucleoside-triphosphate reductase (GTP) (flavodoxin), encoded by (((((fldA and fpr) and nrdD) and nrdG) or (((fldB and fpr) and nrdD) and nrdG)) or (fldA and nrdD)) or (fldB and nrdD).
- ATP + dGDP ⇌ ADP + dGTP in the cytoplasm. nucleoside-diphosphate kinase (ATP:dGDP) (EC 2.7.4.6), encoded by adk or ndk.
- dGTP + H2O → Inorganic triphosphate + Deoxyguanosine in the cytoplasm. Nucleoside triphosphate tripolyhydrolase (EC 3.1.5.1), encoded by dgt.
- dGTP + H2O → H+ + Diphosphate + dGMP in the cytoplasm. Nucleoside triphosphate pyrophosphorylase (dgtp) (EC 3.6.1.-, 3.6.1.19, 3.6.1.9), encoded by mutT or mazG.
- ATP + dGMP ⇌ ADP + dGDP in the cytoplasm. deoxyguanylate kinase (dGMP:ATP) (EC 2.7.4.8), encoded by gmk.
- dGMP + H2O → Phosphate + Deoxyguanosine in the cytoplasm. 5'-nucleotidase (dGMP) (EC 3.1.3.5), encoded by yfbR or umpG.
- ATP + AMP ⇌ 2 ADP in the cytoplasm. adenylate kinase (EC 2.7.4.3), encoded by adk.
- AMP + GTP ⇌ ADP + GDP in the cytoplasm. adentylate kinase (GTP) (EC 2.7.4.10, 2.7.4.4), encoded by adk.
- ADPribose + H2O → 2 H+ + AMP + alpha-D-Ribose 5-phosphate in the cytoplasm. ADPribose diphosphatase (EC 3.6.1.13), encoded by nudE or nudF.
- H+ + ATP + H2O → ITP + Ammonium in the cytoplasm. ATP amine hydrolysis (spontaneous) (EC 3.5.4.17, 3.5.4.18), spontaneous (no gene).
- ITP + AMP ⇌ ADP + IDP in the cytoplasm. adentylate kinase (ITP), encoded by adk.
- ITP + H2O → H+ + IDP + Phosphate in the cytoplasm. nucleoside-triphosphatase (ITP) (EC 3.6.1.15), encoded by rsgA or yjjX.
- ITP + H2O → H+ + Diphosphate + IMP in the cytoplasm. Nucleoside triphosphate pyrophosphorylase (itp) (EC 3.6.1.19), encoded by rdgB.
- UDP + Reduced thioredoxin → Oxidized thioredoxin + dUDP + H2O in the cytoplasm. ribonucleoside-diphosphate reductase (UDP) (EC 1.17.4.1), encoded by ((nrdA and nrdB) and trxA) or ((nrdA and nrdB) and trxC).
- GDP + Reduced thioredoxin → Oxidized thioredoxin + dGDP + H2O in the cytoplasm. ribonucleoside-diphosphate reductase (GDP) (EC 1.17.4.1), encoded by ((nrdA and nrdB) and trxA) or ((nrdA and nrdB) and trxC).
- ADP + Reduced thioredoxin → Oxidized thioredoxin + dADP + H2O in the cytoplasm. ribonucleoside-diphosphate reductase (ADP) (EC 1.17.4.1), encoded by ((nrdA and nrdB) and trxC) or ((nrdA and nrdB) and trxA).
- 2',3'-Cyclic CMP + H2O → 3'-cmp + H+ in the periplasm. 2',3'-cyclic-nucleotide phosphodiesterase (CMP) (periplasm) (EC 3.1.4.16), encoded by cpdB.
- 3'-cmp + H2O → Phosphate + Cytidine in the periplasm. 3'-nucleotidase (CMP) (periplasm) (EC 3.1.3.6), encoded by cpdB.
- AMP + H2O → Phosphate + Adenosine in the periplasm. 5'-nucleotidase (AMP) (EC 3.1.3.5), encoded by ushA or aphA.
- ATP → Diphosphate + cAMP in the cytoplasm. adenylate cyclase (EC 4.6.1.1), encoded by cyaA.
- H2O + cAMP → H+ + AMP in the cytoplasm. 3',5'-cyclic-nucleotide phosphodiesterase (EC 3.1.4.17), encoded by dosP.
- IMP + H2O → Phosphate + Inosine in the periplasm. 5'-nucleotidase (IMP) (EC 3.1.3.5), encoded by ushA or aphA.
- dCMP + H2O → Phosphate + Deoxycytidine in the periplasm. 5'-nucleotidase (dCMP) (EC 3.1.3.5), encoded by ushA or aphA.
- H2O + dGMP → Phosphate + Deoxyguanosine in the periplasm. 5'-nucleotidase (dGMP) (EC 3.1.3.5), encoded by ushA or aphA.
- CMP + H2O → Phosphate + Cytidine in the periplasm. 5'-nucleotidase (CMP) (EC 3.1.3.5), encoded by ushA or aphA.
- GTP + H2O → Inorganic triphosphate + Guanosine in the cytoplasm. Nucleoside triphosphate tripolyhydrolase (EC 3.1.5.1), encoded by dgt.
- AMP + H2O → alpha-D-Ribose 5-phosphate + Adenine in the cytoplasm. AMP nucleosidase (EC 3.2.2.4), encoded by amn.
- P1,P4-Bis(5'-guanosyl) tetraphosphate + H2O → 2 H+ + 2 GDP in the cytoplasm. Gp4G hydrolase, encoded by apaH.
- H2O + GTP → Phosphate + H+ + GDP in the periplasm. nucleoside-triphosphatase (GTP) (periplasm) (EC 3.6.1.15), encoded by appA.
- glutaredoxin (reduced) + GDP → dGDP + H2O + glutaredoxin (oxidized) in the cytoplasm. ribonucleoside-diphosphate reductase (GDP) (glutaredoxin), encoded by (((grxA and (nrdE and nrdF)) or (grxC and (nrdE and nrdF))) or (grxB and (nrdE and nrdF))) or (grxD and (nrdE and nrdF)).
- AMP + H2O → Phosphate + Adenosine in the cytoplasm. 5'-nucleotidase (AMP) (EC 3.1.3.5), encoded by umpG.
- ATP + Adenosine → ADP + H+ + AMP in the cytoplasm. adenosine kinase (EC 2.7.1.20), encoded by adk.
- H+ + H2O + Adenosine → Inosine + Ammonium in the cytoplasm. Adenosine deaminase (EC 3.5.4.4), encoded by add.
- CMP + H2O → Phosphate + Cytidine in the cytoplasm. 5'-nucleotidase (CMP) (EC 3.1.3.5), encoded by umpG.
- H+ + Cytidine + H2O → Uridine + Ammonium in the cytoplasm. cytidine deaminase (EC 3.5.4.5), encoded by cdd.
- Cytidine + GTP → CMP + H+ + GDP in the cytoplasm. cytidine kinase (GTP) (EC 2.7.1.213, 2.7.1.48), encoded by udk.
- ADP + glutaredoxin (reduced) → dADP + H2O + glutaredoxin (oxidized) in the cytoplasm. ribonucleoside-diphosphate reductase (ADP) (glutaredoxin), encoded by (((grxB and (nrdE and nrdF)) or (grxC and (nrdE and nrdF))) or (grxD and (nrdE and nrdF))) or (grxA and (nrdE and nrdF)).
- UDP + glutaredoxin (reduced) → dUDP + H2O + glutaredoxin (oxidized) in the cytoplasm. ribonucleoside-diphosphate reductase (UDP) (glutaredoxin), encoded by (((grxA and (nrdE and nrdF)) or (grxB and (nrdE and nrdF))) or (grxC and (nrdE and nrdF))) or (grxD and (nrdE and nrdF)).
- ATP + H2O → H+ + AMP + Diphosphate in the cytoplasm. Nucleoside triphosphate pyrophosphorylase (atp) (EC 3.6.1.8, 3.6.1.9), encoded by mazG.
- 2',3'-Cyclic AMP + H2O → H+ + 3'-AMP in the periplasm. 2',3'-cyclic-nucleotide phosphodiesterase (AMP) (periplasm) (EC 3.1.4.16), encoded by cpdB.
- H2O + 3'-AMP → Phosphate + Adenosine in the periplasm. 3'-nucleotidase (AMP) (periplasm) (EC 3.1.3.6), encoded by cpdB.
- GTP + H2O → H+ + Phosphate + GDP in the cytoplasm. nucleoside-triphosphatase (GTP) (EC 3.6.1.15), encoded by rsgA.
- ATP + H2O → ADP + H+ + Phosphate in the cytoplasm. nucleoside-triphosphatase (ATP) (EC 3.6.1.15), encoded by hscC or rsgA.
- H2O + dIMP → Phosphate + Deoxyinosine in the periplasm. 5'-nucleotidase (dIMP) (periplasm) (EC 3.1.3.5), encoded by ushA or aphA.
- GTP + H2O → H+ + GMP + Diphosphate in the cytoplasm. Nucleoside triphosphate pyrophosphorylase (gtp) (EC 3.6.1.-, 3.6.1.8, 3.6.1.9), encoded by mutT or mazG.

Genes: cmk, adk, xapA, deoD, upp, xdhA, xdhB, xdhC, cpdB, ushA, aphA, rutA, rutF, fldA, fpr, nrdD, nrdG, fldB, udk, thyA, apaH, lysU, gsk, ndk, pyrH, rutB, nadD, rihC, deoA, dcd, cdd, rutD, gmk, gpt, hpt, tdk, tmk, rdgB, rutC, nudE, nudF, nrdA, nrdB, trxA, trxC, add, adeD, apt, cyaA, yjjX, rsgA, dut, nudI, dosP, dgt, amn, appA, codA, umpG, yfbR, grxA, nrdE, nrdF, grxC, grxB, grxD, yjjG, guaD, mazG, nudG, nudB, hscC, rutE, ydfG, udp, preA, preT, mutT